Cardiolipin Biosynthesis CL(14:1(11Z)/14:1(9Z)/16:1(11Z)/26:0) (PW009601)

Organism: Saccharomyces cerevisiae S288C
Source: YMDB

Reactions of these enzymes among the pathway's metabolites:
1. PA(14:1(11Z)/14:1(9Z)) + Hydrogen Ion + Cytidine triphosphate => Pyrophosphate + CDP-DG(14:1(11Z)/14:1(9Z)); enzyme: Phosphatidate cytidylyltransferase (CDS1), Phosphatidate cytidylyltransferase, mitochondrial (TAM41)
2. CDP-DG(14:1(11Z)/14:1(9Z)) + Glycerol 3-phosphate => PGP(16:0/16:0) + Hydrogen Ion + Cytidine monophosphate; enzyme: CDP-diacylglycerol--glycerol-3-phosphate 3-phosphatidyltransferase (PGS1)
3. PGP(16:0/16:0) + water => phosphate + PG(16:0/16:0); enzyme: Phosphatidylglycerophosphatase GEP4, mitochondrial (GEP4)
4. PG(16:0/16:0) + CDP-DG(16:1(11Z)/26:0) => Cytidine monophosphate + Hydrogen Ion + CL(14:1(11Z)/14:1(9Z)/16:1(11Z)/26:0); enzyme: Cardiolipin synthase (CRD1)
5. CL(14:1(11Z)/14:1(9Z)/16:1(11Z)/26:0) => 1-MLCL(0:0/16:0/16:0/16:0); enzyme: Cld1p (N1P9W4)
6. 2-MLCL(16:0/16:0/16:0/0:0) => CL(14:1(11Z)/14:1(9Z)/16:1(11Z)/26:0); enzyme: Taz1p (N1NWI7)

Proteins:
Probable 1-acyl-sn-glycerol-3-phosphate acyltransferase (SLC1, YDL052C, P33333); Glycerol-3-phosphate O-acyltransferase 1 (GPT1, YBL011W, P32784); Glycerol-3-phosphate O-acyltransferase 2 (GPT2, YKR067W, P36148); Lysophospholipid acyltransferase (ALE1, YOR175C, Q08548); CDP-diacylglycerol--glycerol-3-phosphate 3-phosphatidyltransferase (PGS1, YCL004W, P25578); Phosphatidate cytidylyltransferase (CDS1, YBR029C, P38221); Cardiolipin synthase (CRD1, YDL142C, Q07560); Lipase 5 (TGL5, YOR081C, Q12043); Lipase 4 (TGL4, YKR089C, P36165); Phosphatidylglycerophosphatase GEP4, mitochondrial (GEP4, YHR100C, P38812); Taz1p (N1NWI7); Cld1p (N1P9W4); Mitochondrial distribution and morphology protein 35 (MDM35, YKL053C-A, O60200); Mitochondrial distribution and morphology protein 10 (MDM10, YAL010C, P18409); Maintenance of mitochondrial morphology protein 1 (MMM1, YLL006W, P41800); Mitochondrial distribution and morphology protein 34 (MDM34, YGL219C, P53083); Phosphatidate cytidylyltransferase, mitochondrial (TAM41, YGR046W, P53230); Protein UPS1, mitochondrial (UPS1, YLR193C, Q05776); Lysophosphatidic acid:oleoyl-CoA acyltransferase 1 (LOA1, YPR139C, Q06508); Mitochondrial distribution and morphology protein 12 (MDM12, YOL009C, Q92328)

Metabolites:
Coenzyme A; Glycerol 3-phosphate; Pyrophosphate; LPA(16:0/0:0); Cytidine triphosphate; Palmityl-CoA; Dihydroxyacetone phosphate; Cytidine monophosphate; NADPH; NADP; hexadec-2-enoyl-CoA; palmitoyl-CoA; hydron; water; phosphate; PA(16:0/16:1(9Z)); CL(14:1(11Z)/14:1(9Z)/16:1(11Z)/26:0); 1-MLCL(0:0/16:0/16:0/16:0); 2-MLCL(16:0/16:0/16:0/0:0); CDP-DG(14:1(11Z)/14:1(9Z)); CDP-DG(16:1(11Z)/26:0); PA(14:1(11Z)/14:1(9Z)); PGP(16:0/16:0); PG(16:0/16:0); Glycerone phosphate